One subsystem of 2015_03_23_model (marichards/methanococcus), a genome-scale metabolic model of an organism or community that the file does not name: 8 reactions and 5 genes.
The model file names no subsystems; reactions are grouped by the subsystem or pathway that their identifiers have in BiGG, VMH, KEGG or MetaCyc, so a group may be only a fragment of its pathway.

- D-Glucosamine1-phosphate + Acetyl-CoA => H + N-Acetyl-D-glucosamine1-phosphate + CoA in the cytosol. Acetyl-CoA:D-glucosamine-1-phosphate N-acetyltransferase (EC 2.3.1.157, 2.3.1.4), encoded by mmp1076 and mmp1076. KEGG R05332.
- N-Acetyl-D-glucosamine1-phosphate + UTP <=> PPi + UDP-N-acetylglucosamine in the cytosol. UTP:N-acetyl-alpha-D-glucosamine-1-phosphate uridylyltransferase (EC 2.7.7.23), encoded by mmp1076 and mmp1076. KEGG R00416.
- UDP-N-acetylglucosamine <=> UDP-N-acetyl-D-galactosamine in the cytosol. UDP-N-acetyl-D-glucosamine 4-epimerase (EC 5.1.3.7), encoded by mmp1090. KEGG R00418.
- H2O + UDP-N-acetylglucosamine => UDP + N-Acetyl-D-mannosamine in the cytosol. UDP-N-acetyl-D-glucosamine 2-epimerase (EC 5.1.3.14), encoded by mmp0705 or mmp0357. KEGG R00414.
- UDP-N-acetylglucosamine <=> UDP-N-acetyl-D-mannosamine in the cytosol. UDP-N-acetyl-D-glucosamine 2-epimerase (EC 5.1.3.14), encoded by mmp0705 or mmp0357. KEGG R00420.
- Phosphoenolpyruvate + UDP-N-acetylglucosamine => H + Phosphate + UDP-N-acetylglucosamine_enolpyruvate in the cytosol. Phosphoenolpyruvate:UDP-N-acetyl-D-glucosamine (EC 2.5.1.7), no gene assigned. KEGG R00660.
- H + NADPH + UDP-N-acetylglucosamine_enolpyruvate => NADP + UDP-MurNAc in the cytosol. UDP-N-acetylmuramate:NADP+ oxidoreductase (EC 1.1.1.158), no gene assigned. KEGG R03192.
- D-Glucosamine1-phosphate <=> D-Glucosamine_phosphate in the cytosol. D-Glucosamine 1-phosphate 1,6-phosphomutase (EC 5.4.2.10, 5.4.2.2), encoded by mmp1077. KEGG R02060.

Genes: mmp1076, mmp1090, mmp1077, mmp0705, mmp0357

Subsystem: Amino sugar and nucleotide sugar metabolism